Roseibacterium-elongatum (paromita98/RECONSTRUCTION-OF-GENOME-SCALE-METABOLIC-MODEL): ubiquinol-7 biosynthesis (eukaryotic)
Organism: Roseicyclus elongatus
13 reactions and 3 genes.

- S-Adenosyl-L-methionine + 3-Hexaprenyl-4,5-dihydroxybenzoate <=> H+ + S-Adenosyl-homocysteine + 3-Hexaprenyl-4-hydroxy-5-methoxybenzoate in the cytosol. S-adenosyl-L-methionine:3-hexaprenyl-4,5-dihydroxylate O-methyltransferase (EC 2.1.1.114), encoded by NZ_CP004372_1_938949_939671.
- S-Adenosyl-L-methionine + 3-Demethylubiquinone-9 <=> S-Adenosyl-homocysteine + Ubiquinone-9 in the cytosol. S-adenosyl-L-methionine:2-nonaprenyl-3-methyl-5-hydroxy-6-methoxy-1,4-benzoquinone 3-O-methyltransferase (EC 2.1.1.64), encoded by NZ_CP004372_1_938916_939668.
- S-Adenosyl-L-methionine + 2-Octaprenyl-3-methyl-5-hydroxy-6-methoxy-1,4-benzoquinol <=> H+ + S-Adenosyl-homocysteine + Ubiquinol-8 in the cytosol. 5-demethylubiquinone-8 methyltransferase (EC 2.1.1.64), encoded by NZ_CP004372_1_938916_939668.
- S-Adenosyl-L-methionine + 2-Octaprenyl-3-methyl-5-hydroxy-6-methoxy-1,4-benzoquinone <=> H+ + S-Adenosyl-homocysteine + Ubiquinone-8 in the cytosol. 3-demethylubiquinone-9 3-o-methyltransferase (EC 2.1.1.64), encoded by NZ_CP004372_1_938916_939668.
- S-Adenosyl-L-methionine + 2-Hexaprenyl-3-methyl-5-hydroxy-6-methoxy-1,4-benzoquinone <=> S-Adenosyl-homocysteine + Ubiquinone-6 in the cytosol. S-adenosyl-L-methionine:2-hexaprenyl-3-methyl-5-hydroxy-6-methoxy-1,4-benzoquinone 3-O-methyltransferase (EC 2.1.1.114), encoded by NZ_CP004372_1_938949_939671.
- S-Adenosyl-L-methionine + 3-Polyprenyl-4,5-dihydroxybenzoate <=> H+ + S-Adenosyl-homocysteine + 3-Polyprenyl-4-hydroxy-5-methoxybenzoate in the cytosol. S-adenosyl-L-methionine:3-Polyprenyl-4,5-dihydroxylate5-O-methyltransferase (EC 2.1.1.114), encoded by NZ_CP004372_1_938949_939671.
- S-Adenosyl-L-methionine + 2-Polyprenyl-3-methyl-5-hydroxy-6-methoxy-1,4-benzoquinone <=> H+ + S-Adenosyl-homocysteine + Q in the cytosol. R08781 (EC 2.1.1.64), encoded by NZ_CP004372_1_938916_939668.
- S-Adenosyl-L-methionine + 2-Hexaprenyl-6-methoxy-1,4-benzoquinone => H+ + S-Adenosyl-homocysteine + 2-Hexaprenyl-3-methyl-6-methoxy-1,4-benzoquinone in the cytosol. rxn03391 (EC 2.1.1.201), encoded by NZ_CP004372_1_1295062_1295823.
- S-Adenosyl-L-methionine + 2-Octaprenyl-6-methoxy-1,4-benzoquinone => H+ + S-Adenosyl-homocysteine + 2-Octaprenyl-3-methyl-6-methoxy-1,4-benzoquinone in the cytosol. rxn03397_c0 (EC 2.1.1.201), encoded by NZ_CP004372_1_1295062_1295823.
- 4-Hydroxybenzoate + all-trans-Hexaprenyl diphosphate => PPi + H+ + 3-Hexaprenyl-4-hydroxybenzoate in the cytosol. rxn03894 (EC 2.5.1.39), no gene assigned.
- 4-Hydroxybenzoate + Solanesyl diphosphate => PPi + H+ + Nonaprenyl-4-hydroxybenzoate in the cytosol. solanesyl-diphosphate:4-hydroxybenzoate nonaprenyltransferase (EC 2.5.1.39), no gene assigned.
- S-Adenosyl-L-methionine + 2-Octaprenyl-6-methoxy-1,4-benzoquinol => H+ + S-Adenosyl-homocysteine + 2-Octaprenyl3-methyl-6-methoxy- 1,4-benzoquinol in the cytosol. 2-Octaprenyl-6-methoxy-benzoquinol methylase (EC 2.1.1.201), encoded by NZ_CP004372_1_1295062_1295823.
- S-Adenosyl-L-methionine + 2-Polyprenyl-6-methoxy-1,4-benzoquinone => H+ + S-Adenosyl-homocysteine + 2-Polyprenyl-3-methyl-6-methoxy-1,4-benzoquinone in the cytosol. R08774 (EC 2.1.1.201), encoded by NZ_CP004372_1_1295062_1295823.